One subsystem of Lactobacillus paracasei subsp. paracasei Lpp229 (Tjmoutinho/Lactobacillus), a genome-scale metabolic model of Lacticaseibacillus paracasei subsp. paracasei Lpp229: 11 reactions and 15 genes.
The model file names no subsystems; reactions are grouped by the subsystem or pathway that their identifiers have in BiGG, VMH, KEGG or MetaCyc, so a group may be only a fragment of its pathway.

1. L-ribulose-5-phosphate 4-epimerase, EC 5.1.3.4
   L-ribulose-5-phosphate <-> D-Xylulose5-phosphate  (cytosol)
   Genes: 1256197_._3_._peg_._2664

2. ATP:D-xylulose 5-phosphotransferase, EC 2.7.1.17
   ATP + D-Lyxulose <-> ADP + H+ + D-Xylulose5-phosphate  (cytosol)
   Genes: 1256197_._3_._peg_._166 or 1256197_._3_._peg_._2699

3. ATP:D-ribulose 5-phosphotransferase, EC 2.7.1.16, 2.7.1.47
   ATP + D-Ribulose <-> ADP + H+ + D-Ribulose5-phosphate  (cytosol)
   Genes: 1256197_._3_._peg_._1099

4. D-xylose aldose-ketose-isomerase, EC 5.3.1.5
   Xylose <-> D-Lyxulose  (cytosol)
   Genes: 1256197_._3_._peg_._2052 or 1256197_._3_._peg_._99

5. UTP:alpha-D-glucose-1-phosphate uridylyltransferase, EC 2.7.7.9
   UTP + Glucose-1-phosphate <-> PPi + UDP-glucose  (cytosol)
   Genes: 1256197_._3_._peg_._1277

6. rxn05122, EC 3.2.1.67
   H2O + Digalacturonate <-> 2 D-Galacturonate  (cytosol)
   Genes: 1256197_._3_._peg_._937

7. 2-Dehydro-3-deoxy-D-gluconate:NAD+ 5-oxidoreductase, EC 1.1.1.125, 1.1.1.127
   NAD + 2-keto-3-deoxygluconate <-> NADH + H+ + 2,5-Diketo-3-deoxy-D-gluconate  (cytosol)
   Genes: 1256197_._3_._peg_._2817 or 1256197_._3_._peg_._2817

8. L-ribulose-5-phosphate 3-epimerase, EC 5.-.-.-, 5.1.3.1, 5.1.3.22
   L-ribulose-5-phosphate <-> L-Xylulose 5-phosphate  (cytosol)
   Genes: 1256197_._3_._peg_._1404 or 1256197_._3_._peg_._1745

9. L-Arabitol:NADP+ 1-oxidoreductase, EC 1.1.1.21
   NADP + L-Lyxitol <-> NADPH + H+ + L-Arabinose  (cytosol)
   Genes: 1256197_._3_._peg_._2201

10. L-Arabinose aldose-ketose-isomerase, EC 5.3.1.4
   L-Arabinose <-> L-Ribulose  (cytosol)
   Genes: 1256197_._3_._peg_._950

11. L-xylulose 1-phosphate glycolaldehyde-lyase (glycerone-phosphate-forming), EC 4.1.2.19
   L-Xylulose 1-phosphate <-> Glycerone-phosphate + Glycolaldehyde  (cytosol)
   Genes: 1256197_._3_._peg_._2247 or 1256197_._3_._peg_._2683

Genes: 1256197_._3_._peg_._166, 1256197_._3_._peg_._2699, 1256197_._3_._peg_._2664, 1256197_._3_._peg_._1099, 1256197_._3_._peg_._950, 1256197_._3_._peg_._2052, 1256197_._3_._peg_._99, 1256197_._3_._peg_._1277, 1256197_._3_._peg_._937, 1256197_._3_._peg_._2817, 1256197_._3_._peg_._1404, 1256197_._3_._peg_._1745, 1256197_._3_._peg_._2201, 1256197_._3_._peg_._2247, 1256197_._3_._peg_._2683

Subsystem: Pentose and glucuronate interconversions